157 (SBRG/bigg_models): Transport, Outer Membrane
Organism: an organism or community that the file does not name
46 reactions and 24 genes.

1. 1,4-alpha-D-glucan transport via diffusion (extracellular to periplasm) irreversible, EC 2.4.1.161
   1,4-alpha-D-glucan [extracellular] => 1,4-alpha-D-glucan [periplasm]
   Genes: NRG857_20175

2. N-acetylneuraminate transport via diffusion (extracellular to periplasm)
   N-Acetylneuraminate [extracellular] <=> N-Acetylneuraminate [periplasm]
   Genes: NRG857_21745 or NRG857_04245 or NRG857_11240

3. Adenosine transport via diffusion (extracellular to periplasm)
   Adenosine [extracellular] <=> Adenosine [periplasm]
   Genes: NRG857_01930

4. Adenosylcobalimin transport via ton system (extermal)
   H+ [periplasm] + Adenosylcobalamin [extracellular] => Adenosylcobalamin [periplasm] + H+ [cytosol]
   Genes: NRG857_19835 and (NRG857_06430 and NRG857_14905 and NRG857_14910)

5. Aerobactin secretion (to extracellular)
   H+ [periplasm] + aerobactin minus Fe3 [periplasm] => H+ [cytosol] + aerobactin minus Fe3 [extracellular]

6. Aerobactin transport via ton system (extracellular)
   H+ [periplasm] + Aerobactin [extracellular] => H+ [cytosol] + Aerobactin [periplasm]

7. Cobinamide transport via ton system (extermal)
   Cobinamide [extracellular] + H+ [periplasm] => Cobinamide [periplasm] + H+ [cytosol]
   Genes: NRG857_19835 and (NRG857_06430 and NRG857_14905 and NRG857_14910)

8. Cob(1)alamin transport via ton system (extermal)
   H+ [periplasm] + Cob(I)alamin [extracellular] => H+ [cytosol] + Cob(I)alamin [periplasm]
   Genes: NRG857_19835 and (NRG857_06430 and NRG857_14905 and NRG857_14910)

9. Chloramphenicol transport via TolC system
   H+ [periplasm] + Chloramphenicol [periplasm] => Chloramphenicol [extracellular] + H+ [cytosol]
   Genes: NRG857_02190 and NRG857_12325 and NRG857_15110

10. Coprogen transport via ton system (extracellular)
   coprogen [extracellular] + H+ [periplasm] => H+ [cytosol] + coprogen [periplasm]
   Genes: NRG857_05315 and (NRG857_06430 and NRG857_14905 and NRG857_14910)

11. Copper transport out via proton antiport
   Cu+ [cytosol] + H+ [extracellular] => H+ [cytosol] + Cu+ [extracellular]
   Genes: NRG857_02570 and NRG857_02575 and NRG857_02580 and NRG857_02585

12. Deoxyadenosine transport via diffusion (extracellular to periplasm)
   Deoxyadenosine [extracellular] <=> Deoxyadenosine [periplasm]
   Genes: NRG857_01930

13. Deoxycytidine transport via diffusion (extracellular to periplasm)
   Deoxycytidine [extracellular] <=> Deoxycytidine [periplasm]
   Genes: NRG857_01930

14. Fatty acid (dodecanoate) transport via facilitated irreversible diffusion (extracellular to periplasm)
   Dodecanoate (n-C12:0) [extracellular] => Dodecanoate (n-C12:0) [periplasm]
   Genes: NRG857_11865

15. Doxorubicin transport via TolC system
   H+ [periplasm] + doxorubicin [periplasm] => doxorubicin [extracellular] + H+ [cytosol]
   Genes: NRG857_02190 and NRG857_12325 and NRG857_15110

16. Deoxyuridine transport via diffusion (extracellular to periplasm)
   Deoxyuridine [extracellular] <=> Deoxyuridine [periplasm]
   Genes: NRG857_01930

17. Ferric 2,3-dihydroxybenzoylserine transport via ton system (extracellular)
   ferric 2,3-dihydroxybenzoylserine [extracellular] + H+ [periplasm] => ferric 2,3-dihydroxybenzoylserine [periplasm] + H+ [cytosol]
   Genes: (NRG857_03600 and (NRG857_06430 and NRG857_14905 and NRG857_14910)) or (NRG857_10945 and (NRG857_06430 and NRG857_14905 and NRG857_14910))

18. Fe(III)hydroxamine transport via ton system (extracellular)
   Fe(III)hydroxamate [extracellular] + H+ [periplasm] => H+ [cytosol] + Fe(III)hydroxamate [periplasm]
   Genes: NRG857_00780 and (NRG857_06430 and NRG857_14905 and NRG857_14910)

19. Ferrichrome transport via ton system (extracellular)
   H+ [periplasm] + Ferrichrome [extracellular] => Ferrichrome [periplasm] + H+ [cytosol]
   Genes: NRG857_00780 and (NRG857_06430 and NRG857_14905 and NRG857_14910)

20. Fe-enterobactin transport via ton system (extracellular)
   Fe-enterobactin [extracellular] + H+ [periplasm] => Fe-enterobactin [periplasm] + H+ [cytosol]
   Genes: NRG857_02640 and (NRG857_06430 and NRG857_14905 and NRG857_14910)

21. Ferroxamine transport via ton system (extracellular)
   H+ [periplasm] + ferroxamine [extracellular] => ferroxamine [periplasm] + H+ [cytosol]
   Genes: NRG857_00780 and (NRG857_06430 and NRG857_14905 and NRG857_14910)

22. Fusidic acid transport via TolC system
   H+ [periplasm] + fusidic acid [periplasm] => fusidic acid [extracellular] + H+ [cytosol]
   Genes: NRG857_02190 and NRG857_12325 and NRG857_15110

23. GLCtexi
   D-Glucose [extracellular] => D-Glucose [periplasm]
   Genes: NRG857_20175

24. Guanine transport via diffusion (extracellular to periplasm)
   Guanine [extracellular] <=> Guanine [periplasm]
   Genes: NRG857_01930

25. Hexadecanoate transport via facilitated irreversible diffusion (extracellular to periplasm)
   Hexadecanoate (n-C16:0) [extracellular] => Hexadecanoate (n-C16:0) [periplasm]
   Genes: NRG857_11865

26. Hexadecenoate transport via facilitated irreversible diffusion (extracellular to periplasm)
   Hexadecenoate (n-C16:1) [extracellular] => Hexadecenoate (n-C16:1) [periplasm]
   Genes: NRG857_11865

27. Inosine transport via diffusion (extracellular to periplasm)
   Inosine [extracellular] <=> Inosine [periplasm]
   Genes: NRG857_01930

28. Maltohexaose transport via diffusion (extracellular to periplasm) irreversible
   Maltohexaose [extracellular] => Maltohexaose [periplasm]
   Genes: NRG857_20175

29. MaltopentaoseMaltotriose transport via diffusion (extracellular to periplasm) irreversible
   Maltopentaose [extracellular] => Maltopentaose [periplasm]
   Genes: NRG857_20175

30. Maltotriose transport via diffusion (extracellular to periplasm) irreversible
   Maltotriose [extracellular] => Maltotriose [periplasm]
   Genes: NRG857_20175

31. MaltotetraoseMaltotriose transport via diffusion (extracellular to periplasm) irreversible
   Maltotetraose [extracellular] => Maltotetraose [periplasm]
   Genes: NRG857_20175

32. MaltoseMaltotriose transport via diffusion (extracellular to periplasm) irreversible
   Maltose [extracellular] => Maltose [periplasm]
   Genes: NRG857_20175

33. Minocycline transport via TolC system
   H+ [periplasm] + minocycline [periplasm] => minocycline [extracellular] + H+ [cytosol]
   Genes: NRG857_02190 and NRG857_12325 and NRG857_15110

34. Myo-inositol phosphate transport via diffusion (extracellular to periplasm)
   myo-Inositol hexakisphosphate [extracellular] => myo-Inositol hexakisphosphate [periplasm]

35. Octadecanoate transport via facilitated irreversible diffusion (extracellular to periplasm)
   octadecanoate (n-C18:0) [extracellular] => octadecanoate (n-C18:0) [periplasm]
   Genes: NRG857_11865

36. Octadecenoate (n-C18:1) transport via facilitated irreversible diffusion (extracellular to periplasm)
   octadecenoate (n-C18:1) [extracellular] => octadecenoate (n-C18:1) [periplasm]
   Genes: NRG857_11865

37. Protoheme transport irreversible out via diffusion (periplasm to extracellular)
   Protoheme [periplasm] => Protoheme [extracellular]

38. Tetradecanoate transport via facilitated irreversible diffusion (extracellular to periplasm)
   tetradecanoate (n-C14:0) [extracellular] => tetradecanoate (n-C14:0) [periplasm]
   Genes: NRG857_11865

39. Tetradecenoate transport via facilitated irreversible diffusion (extracellular to periplasm)
   tetradecenoate (n-C14:1) [extracellular] => tetradecenoate (n-C14:1) [periplasm]
   Genes: NRG857_11865

40. Tetracycline transport via TolC system
   tetracycline [periplasm] + H+ [periplasm] => H+ [cytosol] + tetracycline [extracellular]
   Genes: NRG857_02190 and NRG857_12325 and NRG857_15110

41. Uridine transport via diffusion (extracellular to periplasm)
   Uridine [extracellular] <=> Uridine [periplasm]
   Genes: NRG857_01930

42. 4-hydroxyphenylacetate transport via diffusion (extracellular to periplasm)
   4-Hydroxyphenylacetate [extracellular] <=> 4-Hydroxyphenylacetate [periplasm]
   Genes: NRG857_01310 or NRG857_04245 or NRG857_06915 or NRG857_11240

43. Novobiocin transport via diffusion (extracellular to periplasm)
   novobiocin [extracellular] <=> novobiocin [periplasm]
   Genes: none (spontaneous)

44. Novobiocin transport via TolC system
   novobiocin [periplasm] + H+ [periplasm] => H+ [cytosol] + novobiocin [extracellular]
   Genes: NRG857_02190 and NRG857_12325 and NRG857_15110

45. Rifampin transport via diffusion (extracellular to periplasm)
   rifampin [extracellular] <=> rifampin [periplasm]
   Genes: none (spontaneous)

46. Rifampin transport via TolC system
   H+ [periplasm] + rifampin [periplasm] => H+ [cytosol] + rifampin [extracellular]
   Genes: NRG857_02190 and NRG857_12325 and NRG857_15110